AGORA2 Helicobacter pylori B38: Respiration
Organism: Helicobacter pylori B38
7 reactions and 7 genes.
Reactions are grouped by the subsystem they have in other AGORA2 strains.

1. ATP synthase (four protons for one ATP), periplasmatic (ATPS4pp)
   ADP [cytoplasm] + 4 H+ [periplasm] + phosphate [cytoplasm] → ATP [cytoplasm] + H2O [cytoplasm] + 3 H+ [cytoplasm]

2. cytochrome-c oxidase (2 protons) (CYO1b), EC 1.9.3.1
   2 Ferrocytochrome C + 2 H+ + 0.5 O2 → 2 Ferricytochrome c + H2O  (cytoplasm)
   Genes: HELPY_RS00745 or HELPY_RS00740 or HELPY_RS00735 or HELPY_RS00730
   MetaNetX MNXR68605

3. Cytochrome oxidase, proton pump (Menaquinol), periplasmatic (CYOmqpp)
   4 H+ [cytoplasm] + Menaquinol 8 [cytoplasm] + 0.5 O2 [cytoplasm] → H2O [cytoplasm] + 4 H+ [periplasm] + Menaquinone 8 [cytoplasm]

4. Fe2 NAD oxidoreductase (FE2DH)
   2 Fe2+ + H+ + NAD+ ⇌ 2 Fe3+ + NADH  (cytoplasm)
   Genes: HELPY_RS01225
   MetaNetX MNXR7459

5. flavin reductase (NAD) (FLVRx), EC 1.5.1.36, 1.5.1.41
   H+ + NADH + Riboflavin → NAD+ + Reduced riboflavin  (cytoplasm)
   Genes: HELPY_RS03865
   MetaNetX MNXR82867

6. NADH dehydrogenase (ubiquinone-8 & 3.5 protons), periplasmatic (NADH6pp)
   4.5 H+ [cytoplasm] + NADH [cytoplasm] + Ubiquinone-8 [cytoplasm] → 3.5 H+ [periplasm] + NAD+ [cytoplasm] + Ubiquinol-8 [cytoplasm]

7. sn-glycerol 3-phosphate:quinone oxidoreductase (SNG3PQOR)
   Glycerol 3-phosphate + Chinone ⇌ Dihydroxyacetone phosphate + Hydroquinone  (cytoplasm)
   Genes: WP_000401713.1